# Cardiolipin Biosynthesis CL(14:0/14:1(11Z)/20:1(11Z)/20:1(11Z)) (SMP0007590, PW008448)

Organism: Saccharomyces cerevisiae
Category: Metabolite Pathway / Metabolic

## Reactions and transport
1. Hydrogen Ion + Glycerone phosphate + NADPH => NADP + Glycerol 3-phosphate
2. (2E)-Hexadecenoyl-CoA + Glycerol 3-phosphate => Coenzyme A + 1-palmitoylglycerol 3-phosphate; enzyme: Glycerol-3-phosphate O-acyltransferase (GPT2, SCT1)
3. Palmityl-CoA + 1-palmitoylglycerol 3-phosphate => Coenzyme A + PA(14:0/14:1(11Z)); enzyme: oleoyl-CoA: lysophosphatidate acyltransferase (LOA1, ALE1, TGL4, SLC1, TGL5)
4. Transport: PA(14:0/14:1(11Z)) [Mitochondrial Outer Membrane] => PA(14:0/14:1(11Z)) [Inner Membrane]; transporter: Ups1/Mdm35p heterodimer (UPS1, MDM35)
5. Transport: PA(14:0/14:1(11Z)) [Endoplasmic Reticulum] => PA(14:0/14:1(11Z)) [Mitochondrial Outer Membrane]; transporter: ERMES COMPLEX (MMM1, MDM12, MDM10, MDM34)
6. PA(14:0/14:1(11Z)) + Cytidine triphosphate + Hydrogen Ion => CDP-DG(14:0/14:1(11Z)) + Pyrophosphate; enzyme: Phosphatidate cytidylyltransferase (CDS1, TAM41); EC 2.7.7.41
7. CDP-DG(14:0/14:1(11Z)) + Glycerol 3-phosphate => Cytidine monophosphate + PGP(16:0/16:0) + Hydrogen Ion; enzyme: CDP-diacylglycerol--glycerol-3-phosphate 3-phosphatidyltransferase (PGS1); EC 2.7.8.5
8. Water + PGP(16:0/16:0) => PG(16:0/16:0) + Phosphate; enzyme: Phosphatidylglycerophosphatase GEP4, mitochondrial (GEP4); EC 3.1.3.27
9. PG(16:0/16:0) + CDP-DG(20:1(11Z)/20:1(11Z)) => Cytidine monophosphate + Hydrogen Ion + CL(14:0/14:1(11Z)/20:1(11Z)/20:1(11Z)); enzyme: Cardiolipin synthase (CMP-forming) (CRD1); EC 2.7.8.41
10. CL(14:0/14:1(11Z)/20:1(11Z)/20:1(11Z)) => CL(14:0/14:1(11Z)/20:1(11Z)/20:1(11Z)) (the change is not specified)
11. CL(14:0/14:1(11Z)/20:1(11Z)/20:1(11Z)) => 1-MLCL(0:0/16:0/16:0/16:0); enzyme: lipase Cldp1 (CENPK1137D_3078)
12. 1-MLCL(0:0/16:0/16:0/16:0) => 2-MLCL(16:0/16:0/16:0/0:0)
13. 2-MLCL(16:0/16:0/16:0/0:0) => 2-MLCL(16:0/16:0/16:0/0:0) (the change is not specified)
14. 2-MLCL(16:0/16:0/16:0/0:0) => CL(14:0/14:1(11Z)/20:1(11Z)/20:1(11Z)); enzyme: transacylase Taz1p (CENPK1137D_1833)

## Proteins
Glycerol-3-phosphate O-acyltransferase 2 (GPT2, P36148); Glycerol-3-phosphate O-acyltransferase 1 (SCT1, P32784); acyl-CoA:lyso-phospholipid acyltransferase (ALE1, Q08548); Probable 1-acyl-sn-glycerol-3-phosphate acyltransferase (SLC1, P33333); Lipase 4 (TGL4, P36165); Lysophosphatidic acid:oleoyl-CoA acyltransferase 1 (LOA1, Q06508); Lipase 5 (TGL5, Q12043); CDP-diacylglycerol--glycerol-3-phosphate 3-phosphatidyltransferase (PGS1, P25578); Phosphatidate cytidylyltransferase, mitochondrial (TAM41, P53230); Phosphatidylglycerophosphatase GEP4, mitochondrial (GEP4, P38812); Protein UPS1, mitochondrial (UPS1, Q05776); Mitochondrial distribution and morphology protein 34 (MDM34, P53083); Phosphatidate cytidylyltransferase (CDS1, P38221); Mitochondrial distribution and morphology protein 35 (MDM35, O60200); Maintenance of mitochondrial morphology protein 1 (MMM1, P41800); Mitochondrial distribution and morphology protein 10 (MDM10, P18409); Mitochondrial distribution and morphology protein 12 (MDM12, Q92328); Cardiolipin synthase (CMP-forming) (CRD1, Q07560); lipase Cldp1 (CENPK1137D_3078, N1P9W4); transacylase Taz1p (CENPK1137D_1833, N1NWI7)

## Metabolites
(2E)-Hexadecenoyl-CoA; 1-MLCL(0:0/16:0/16:0/16:0); 1-palmitoylglycerol 3-phosphate; 2-MLCL(16:0/16:0/16:0/0:0); CDP-DG(14:0/14:1(11Z)); CDP-DG(20:1(11Z)/20:1(11Z)); CL(14:0/14:1(11Z)/20:1(11Z)/20:1(11Z)); Coenzyme A; Cytidine monophosphate; Cytidine triphosphate; Glycerol 3-phosphate; Glycerone phosphate; Hydrogen Ion; NADP; NADPH; PA(14:0/14:1(11Z)); PG(16:0/16:0); PGP(16:0/16:0); Palmityl-CoA; Phosphate; Pyrophosphate; Water

## Summary
The biosynthesis of cardiolipin (CL) begins in the endoplasmic reticulum. Glycerone phosphate interacts with an NADPH resulting in the release of NADP and glycerol 3-phosphate. Glycerol 3-phosphate reacts with glycerol-3-phosphate O-acyltransferase resulting in the release of 1-acyl-sn-glycerol 3-phosphate (lysophosphatidic acid or LysoPA). The resulting compound reacts with an acyl-CoA via lysophosphatidate acyltransferase, resulting in the release of a phosphatidic acid (PA or 1,2-diacyl-sn-glycerol 3-phosphate). Phosphatidic acid is transported to the mitochondrial outer membrane. Once in, it gets transported into the mitochondrial inner membrane. The phosphatidic acid reacts with cytidine triphosphate through a phosphatidate cytidyltransferase resulting in the release of a CDP-diacylglycerol (CDP-DG). The resulting compound reacts with a glycerol 3-phosphate through a CDP-diacylglycerol-glycerol-3-phosphate 3-phosphatidyltransferase resulting in the release of cytidine monophosphate and phosphatidylglycerophosphate (PGP). PGP reacts with phosphatidylglycerophosphatase GEP4 resulting in the release of phosphatidylglycerol (PG). PG reacts with a CDP-DG through a cardiolipin synthase resulting in the release of CL and cytidine monophosphate. Cardiolipin remodelling begins with the removal of an acyl chain to form 1-monolysocardiolipin (1-MLCL) via the lipase Cld1p. This is followed by the enzyme Taz1p transferring an acyl chain from a phospholipid (e.g. phosphatidylcholine) to reform cardiolipin.

## References
PMID 8196651, PMID 7961476, PMID 15210723, PMID 7476212, PMID 8789261, PMID 9169874, PMID 11544256, PMID 8196765, PMID 24374639, PMID 7608137, PMID 1332308, PMID 8972579, PMID 8203164